One subsystem of SRR9274770.asm1 (Gibbons-Lab/2021_microbiome_course_data), a genome-scale metabolic model of an organism or community that the file does not name: 8 reactions and 1 gene.
The model file names no subsystems; reactions are grouped by the subsystem or pathway that their identifiers have in BiGG, VMH, KEGG or MetaCyc, so a group may be only a fragment of its pathway.

reaction | equation | compartment | EC | gene rule | PMID
Acetamide transport, extracellular | Acetamide [extracellular space] → Acetamide [cytosol] | several | - | - | -
AM2Et | 2-Aminoethylphosphonate [extracellular space] → 2-Aminoethylphosphonate [cytosol] | several | - | - | -
Release of biotin across the basolatral membrane | Biotin [cytosol] ⇌ Biotin [extracellular space] | several | - | - | -
DH23t | 2,3-Dihydroxybenzoate [cytosol] + H+ [cytosol] → 2,3-dihydroxybenzoate [extracellular space] | several | - | - | -
DHPt | 4,5-dihydroxy-2,3-pentanedione [cytosol] → 4,5-dihydroxy-2,3-pentanedione [extracellular space] | several | - | - | -
HAMt | Hydroxylamine [extracellular space] → Hydroxylamine [cytosol] | several | - | - | -
IBTOLt | Isobutanol [cytosol] → Isobutanol [extracellular space] | several | - | - | -
Inorganic phosphate exchange, diffusion | Phosphate [cytosol] → Phosphate [extracellular space] | several | - | k79_73_34 | -

Subsystem: Transport of unknown mechanism